Shigellosis - Enterobacter cloacae GGT036
KEGG pathway eclg05131
Organism: Enterobacter cloacae GGT036 (Prokaryotes > Bacteria > Enterobacteria > Enterobacter)
Derived from the reference map by orthology, which does not show that the pathway is active here.
Class: Human Diseases > Infectious disease: bacterial

Shigellosis, or bacillary dysentery, is an intestinal infection caused by Shigella, a genus of enterobacteria. Shigella are potential food-borne pathogens that are capable of colonizing the intestinal epithelium by exploiting epithelial-cell functions and circumventing the host innate immune response. During basolateral entry into the host-cell cytoplasm, Shigella deliver a subset of effectors into the host cells through the type III secretion system. The effectors induce membrane ruffling through the stimulation of the Rac1-WAVE-Arp2/3 pathway, enabling bacterial entry into the epithelial cells. During multiplication within the cells, Shigella secrete another subset of effectors. VirG induces actin polymerization at one pole of the bacteria, allowing the bacteria to spread intracellularly and to infect adjacent cells. OspF, OspG and IpaH(9.8) downregulate the production of proinflammatory cytokines such as IL-8, helping bacteria circumvent the innate immune response.

## Genes
EC036_27760: flagellin [K02406]
EC036_28460: phase 1 flagellin [K02406]
EC036_00670: fimbrial protein [K07345]
EC036_00880: oxidoreductase [K07345]
EC036_00930: fimbrial protein [K07345]
EC036_01570: fimbrial protein [K07345]
EC036_01600: fimbrial protein [K07345]
EC036_07690: fimbrial protein StkA [K07345]
EC036_13260: hypothetical protein [K07345]
EC036_18080: fimbrial protein [K07345]
